Pathway: Biosynthesis of secondary metabolites - Enterobacter cloacae ECNIH4 (part 2 of 3)
KEGG pathway ecln01110
Organism: Enterobacter cloacae ECNIH4 (Prokaryotes > Bacteria > Enterobacteria > Enterobacter)
Projected from a reference pathway through KEGG orthologs, so not all of it need apply to this organism.

## Pantothenate biosynthesis, valine/L-aspartate => pantothenate (module M00119, complete in this genome)
(3) 2-Dehydropantoate <=> (R)-Pantoate. (R)-Pantoate + NADP+ <=> 2-Dehydropantoate + NADPH + H+ (R02472, EC 1.1.1.169). Catalysed by 2-dehydropantoate 2-reductase: ECNIH4_16960, ECNIH4_17640.
(4) New starting compound: L-Aspartate <=> beta-Alanine. L-Aspartate <=> beta-Alanine + CO2 (R00489, EC 4.1.1.11). Catalysed by aspartate 1-decarboxylase: ECNIH4_18860.
(5) (R)-Pantoate + beta-Alanine <=> Pantothenate. ATP + (R)-Pantoate + beta-Alanine <=> AMP + Diphosphate + Pantothenate (R02473, EC 6.3.2.1). Catalysed by pantoate--beta-alanine ligase: panC (ECNIH4_18855).

## Leucine biosynthesis, 2-oxoisovalerate => 2-oxoisocaproate (module M00432, complete in this genome)
(1) 3-Methyl-2-oxobutanoic acid + Acetyl-CoA <=> alpha-Isopropylmalate. alpha-Isopropylmalate + CoA <=> Acetyl-CoA + 3-Methyl-2-oxobutanoic acid + H2O (R01213, EC 2.3.3.13). Catalysed by 2-isopropylmalate synthase: ECNIH4_05320, ECNIH4_19210.
(2) alpha-Isopropylmalate <=> (2R,3S)-3-Isopropylmalate. alpha-Isopropylmalate <=> 2-Isopropylmaleate + H2O (R03968, EC 4.2.1.33). Catalysed by 3-isopropylmalate/(R)-2-methylmalate dehydratase large subunit: ECNIH4_19220; 3-isopropylmalate/(R)-2-methylmalate dehydratase small subunit: leuD (ECNIH4_19225). Then: (2R,3S)-3-Isopropylmalate <=> 2-Isopropylmaleate + H2O (R04001, EC 4.2.1.33). Catalysed by 3-isopropylmalate/(R)-2-methylmalate dehydratase large subunit: ECNIH4_19220; 3-isopropylmalate/(R)-2-methylmalate dehydratase small subunit: leuD.
(3) (2R,3S)-3-Isopropylmalate => 4-Methyl-2-oxopentanoate. (2R,3S)-3-Isopropylmalate + NAD+ <=> (2S)-2-Isopropyl-3-oxosuccinate + NADH + H+ (R04426, EC 1.1.1.85). Catalysed by 3-isopropylmalate dehydrogenase: ECNIH4_19215. Then: 4-Methyl-2-oxopentanoate + CO2 <=> (2S)-2-Isopropyl-3-oxosuccinate (R01652). Non-enzymatic.

## dTDP-L-Rha biosynthesis, Glc-1P => dTDP-L-Rha (module M00793, complete in this genome)
(1) D-Glucose 1-phosphate <=> dTDP-glucose. dTTP + D-Glucose 1-phosphate <=> Diphosphate + dTDP-glucose (R02328, EC 2.7.7.24). Catalysed by glucose-1-phosphate thymidylyltransferase: ECNIH4_08080.
(2) dTDP-glucose <=> dTDP-4-oxo-6-deoxy-D-glucose. dTDP-glucose <=> dTDP-4-oxo-6-deoxy-D-glucose + H2O (R06513, EC 4.2.1.46). Catalysed by dTDP-glucose 4,6-dehydratase: ECNIH4_08075.
(3) dTDP-4-oxo-6-deoxy-D-glucose <=> dTDP-4-dehydro-beta-L-rhamnose (R06514, EC 5.1.3.13). Catalysed by dTDP-4-dehydrorhamnose 3,5-epimerase: ECNIH4_08090.
(4) dTDP-4-dehydro-beta-L-rhamnose <=> dTDP-L-rhamnose. dTDP-L-rhamnose + NADP+ <=> dTDP-4-dehydro-beta-L-rhamnose + NADPH + H+ (R02777, EC 1.1.1.133). Catalysed by dTDP-4-dehydrorhamnose reductase: ECNIH4_08085.

## Aerobactin biosynthesis, lysine => aerobactin (module M00918, complete in this genome)
(1) L-Lysine <=> N6-Hydroxy-L-lysine. L-Lysine + Oxygen + NADPH + H+ <=> N6-Hydroxy-L-lysine + NADP+ + H2O (R00448, EC 1.14.13.59). Catalysed by lysine N6-hydroxylase: ECNIH4_08320.
(2) N6-Hydroxy-L-lysine <=> N6-Acetyl-N6-hydroxy-L-lysine. Acetyl-CoA + N6-Hydroxy-L-lysine <=> CoA + N6-Acetyl-N6-hydroxy-L-lysine (R03168, EC 2.3.1.102). Catalysed by acetyl CoA:N6-hydroxylysine acetyl transferase: ECNIH4_08330.
(3) N6-Acetyl-N6-hydroxy-L-lysine + Citrate <=> N2-Citryl-N6-acetyl-N6-hydroxy-L-lysine. Citrate + N6-Acetyl-N6-hydroxy-L-lysine + ATP <=> N2-Citryl-N6-acetyl-N6-hydroxy-L-lysine + AMP + Diphosphate (R10090, EC 6.3.2.38). Catalysed by N2-citryl-N6-acetyl-N6-hydroxylysine synthase: ECNIH4_08335.
(4) N2-Citryl-N6-acetyl-N6-hydroxy-L-lysine <=> Aerobactin. N2-Citryl-N6-acetyl-N6-hydroxy-L-lysine + N6-Acetyl-N6-hydroxy-L-lysine + ATP <=> Aerobactin + AMP + Diphosphate (R10091, EC 6.3.2.39). Catalysed by aerobactin synthase: ECNIH4_08325.

## Phenylalanine biosynthesis, chorismate => phenylpyruvate => phenylalanine (module M00024, complete in this genome)
(1) Chorismate <=> Prephenate (R01715, EC 5.4.99.5). Catalysed by chorismate mutase / prephenate dehydratase: pheA (ECNIH4_05915); chorismate mutase / prephenate dehydrogenase: tyrA (ECNIH4_05905).
(2) Prephenate <=> Phenylpyruvate. Prephenate <=> Phenylpyruvate + H2O + CO2 (R01373, EC 4.2.1.51). Catalysed by chorismate mutase / prephenate dehydratase: pheA.
(3) Phenylpyruvate <=> L-Phenylalanine. L-Phenylalanine + 2-Oxoglutarate <=> Phenylpyruvate + L-Glutamate (R00694, EC 2.6.1.1, 2.6.1.57, 2.6.1.9). Catalysed by aspartate aminotransferase: ECNIH4_14915; histidinol-phosphate aminotransferase: ECNIH4_08140; aromatic-amino-acid transaminase: ECNIH4_21255.

## Cysteine biosynthesis, serine => cysteine (module M00021, complete in this genome)
(1) L-Serine <=> O-Acetyl-L-serine. L-Serine + Acetyl-CoA <=> O-Acetyl-L-serine + CoA (R00586, EC 2.3.1.30). Catalysed by serine O-acetyltransferase: cysE (ECNIH4_00850).
(2) O-Acetyl-L-serine + Hydrogen sulfide <=> L-Cysteine. O-Acetyl-L-serine + Hydrogen sulfide <=> L-Cysteine + Acetate (R00897, EC 2.5.1.47). Catalysed by cysteine synthase: ECNIH4_06690, ECNIH4_17515.

## C10-C20 isoprenoid biosynthesis, bacteria (module M00364, complete in this genome)
(1) Dimethylallyl diphosphate + Isopentenyl diphosphate <=> Geranyl diphosphate. Dimethylallyl diphosphate + Isopentenyl diphosphate <=> Diphosphate + Geranyl diphosphate (R01658, EC 2.5.1.1). Catalysed by farnesyl diphosphate synthase: ECNIH4_17660.
(2) Geranyl diphosphate + Isopentenyl diphosphate <=> trans,trans-Farnesyl diphosphate. Geranyl diphosphate + Isopentenyl diphosphate <=> Diphosphate + trans,trans-Farnesyl diphosphate (R02003, EC 2.5.1.10). Catalysed by farnesyl diphosphate synthase: ECNIH4_17660.
(3) trans,trans-Farnesyl diphosphate + Isopentenyl diphosphate <=> Geranylgeranyl diphosphate. Reaction R02061. No gene is listed for this step.

## Lysine biosynthesis, DAP aminotransferase pathway, aspartate => lysine (module M00527, partly present)
(1) L-Aspartate <=> 4-Phospho-L-aspartate. Reaction R00480 (ECNIH4_21560, thrA, metL), as in step 1 of module M00018.
(2) 4-Phospho-L-aspartate <=> L-Aspartate 4-semialdehyde. Reaction R02291 (ECNIH4_01755, ECNIH4_12580), as in step 2 of module M00018.
(3) L-Aspartate 4-semialdehyde <=> (2S,4S)-4-Hydroxy-2,3,4,5-tetrahydrodipicolinate. L-Aspartate 4-semialdehyde + Pyruvate <=> (2S,4S)-4-Hydroxy-2,3,4,5-tetrahydrodipicolinate + H2O (R10147, EC 4.3.3.7). Catalysed by 4-hydroxy-tetrahydrodipicolinate synthase: ECNIH4_03455, ECNIH4_06535.
(4) (2S,4S)-4-Hydroxy-2,3,4,5-tetrahydrodipicolinate <=> 2,3,4,5-Tetrahydrodipicolinate. 2,3,4,5-Tetrahydrodipicolinate + NAD+ + H2O <=> (2S,4S)-4-Hydroxy-2,3,4,5-tetrahydrodipicolinate + NADH + H+ (R04198, EC 1.17.1.8). Catalysed by 4-hydroxy-tetrahydrodipicolinate reductase: ECNIH4_19400. Alternatively: 2,3,4,5-Tetrahydrodipicolinate + NADP+ + H2O <=> (2S,4S)-4-Hydroxy-2,3,4,5-tetrahydrodipicolinate + NADPH + H+ (R04199, EC 1.17.1.8). Catalysed by 4-hydroxy-tetrahydrodipicolinate reductase: ECNIH4_19400.
(5) 2,3,4,5-Tetrahydrodipicolinate <=> LL-2,6-Diaminoheptanedioate. Reaction R07613. No gene is listed for this step.
(6) LL-2,6-Diaminoheptanedioate <=> meso-2,6-Diaminoheptanedioate (R02735, EC 5.1.1.7). Catalysed by diaminopimelate epimerase: dapF (ECNIH4_21865).
(7) meso-2,6-Diaminoheptanedioate <=> L-Lysine. meso-2,6-Diaminoheptanedioate <=> L-Lysine + CO2 (R00451, EC 4.1.1.20). Catalysed by diaminopimelate decarboxylase: ECNIH4_04620.

## Ornithine-ammonia cycle (module M00978, partly present)
(1) Ammonia <=> L-Glutamine. ATP + L-Glutamate + Ammonia <=> ADP + Orthophosphate + L-Glutamine (R00253, EC 6.3.1.2). Catalysed by glutamine synthetase: glnA (ECNIH4_22535).
(2) L-Glutamine <=> Carbamoyl phosphate. 2 ATP + L-Glutamine + HCO3- + H2O <=> 2 ADP + Orthophosphate + L-Glutamate + Carbamoyl phosphate (R00575, EC 6.3.5.5). Catalysed by carbamoyl-phosphate synthase large subunit: carB (ECNIH4_19390); carbamoyl-phosphate synthase small subunit: ECNIH4_19395.
(3) Carbamoyl phosphate <=> L-Citrulline. Carbamoyl phosphate + L-Ornithine <=> Orthophosphate + L-Citrulline (R01398, EC 2.1.3.3). Catalysed by ornithine carbamoyltransferase: ECNIH4_20240, ECNIH4_20285.
(4) L-Citrulline <=> N-(L-Arginino)succinate. ATP + L-Citrulline + L-Aspartate <=> AMP + Diphosphate + N-(L-Arginino)succinate (R01954, EC 6.3.4.5). Catalysed by argininosuccinate synthase: ECNIH4_03055.
(5) N-(L-Arginino)succinate <=> L-Arginine. N-(L-Arginino)succinate <=> Fumarate + L-Arginine (R01086, EC 4.3.2.1). Catalysed by argininosuccinate lyase: ECNIH4_22135.
(6) L-Arginine <=> CO2 + Ammonia. Reaction R13308. No gene is listed for this step.

## Further reactions
3-Oxo-OPC8-CoA <=> OPC6-CoA. OPC6-CoA + Acetyl-CoA <=> CoA + 3-Oxo-OPC8-CoA (R07891, EC 2.3.1.16). Catalysed by acetyl-CoA acyltransferase: fadI (ECNIH4_06900), fadA (ECNIH4_21675).
3-Oxo-OPC6-CoA <=> OPC4-CoA. OPC4-CoA + Acetyl-CoA <=> CoA + 3-Oxo-OPC6-CoA (R07895, EC 2.3.1.16). Catalysed by acetyl-CoA acyltransferase: fadI, fadA.
3-Oxo-OPC4-CoA <=> (+)-7-Isojasmonic acid CoA. (+)-7-Isojasmonic acid CoA + Acetyl-CoA <=> CoA + 3-Oxo-OPC4-CoA (R07899, EC 2.3.1.16). Catalysed by acetyl-CoA acyltransferase: fadI, fadA.
Acetyl-CoA <=> Acetoacetyl-CoA. 2 Acetyl-CoA <=> CoA + Acetoacetyl-CoA (R00238, EC 2.3.1.16, 2.3.1.9). Catalysed by acetyl-CoA C-acetyltransferase: ECNIH4_04585, ECNIH4_13440; acetyl-CoA acyltransferase: fadI, fadA.
trans-Anhydromevalonate 5-phosphate <=> Isopentenyl phosphate. trans-Anhydromevalonate 5-phosphate <=> Isopentenyl phosphate + CO2 (R12895, EC 4.1.1.126). Catalysed by flavin prenyltransferase: ECNIH4_05020, ECNIH4_07015.
(5S,6S)-6-Amino-5-hydroxycyclohexa-1,3-diene-1-carboxylate <=> (1R,6S)-6-Amino-5-oxocyclohex-2-ene-1-carboxylate (R09707, EC 5.3.3.17). Catalysed by trans-2,3-dihydro-3-hydroxyanthranilate isomerase: ECNIH4_12765.
2-Phosphoglycolate <=> Glycolate. 2-Phosphoglycolate + H2O <=> Glycolate + Orthophosphate (R01334, EC 3.1.3.18). Catalysed by phosphoglycolate phosphatase: ECNIH4_01975.
Hydrogen peroxide <=> Oxygen. 2 Hydrogen peroxide <=> Oxygen + 2 H2O (R00009, EC 1.11.1.6). Catalysed by catalase: katE (ECNIH4_13565).
Glyoxylate + L-Glutamate <=> 2-Oxoglutarate + Glycine. Glycine + 2-Oxoglutarate <=> Glyoxylate + L-Glutamate (R00372, EC 2.6.1.-). Catalysed by 2-aminoadipate transaminase: ECNIH4_05470.
Glycine <=> L-Serine. 5,10-Methylenetetrahydrofolate + Glycine + H2O <=> Tetrahydrofolate + L-Serine (R00945, EC 2.1.2.1). Catalysed by glycine hydroxymethyltransferase: ECNIH4_06145.
Hydroxypyruvate <=> D-Glycerate. D-Glycerate + NAD+ <=> Hydroxypyruvate + NADH + H+ (R01388, EC 1.1.1.81). Catalysed by glyoxylate/hydroxypyruvate/2-ketogluconate reductase: ECNIH4_01045; glyoxylate/hydroxypyruvate reductase: ghrA (ECNIH4_14400).
Hydroxypyruvate <=> D-Glycerate. D-Glycerate + NADP+ <=> Hydroxypyruvate + NADPH + H+ (R01392, EC 1.1.1.79, 1.1.1.81). Catalysed by glyoxylate/hydroxypyruvate/2-ketogluconate reductase: ECNIH4_01045; glyoxylate/hydroxypyruvate reductase: ghrA.
Glycine <=> Ammonia. Glycine + Tetrahydrofolate + NAD+ <=> 5,10-Methylenetetrahydrofolate + Ammonia + CO2 + NADH + H+ (R01221, EC 1.4.1.27). Catalysed by glycine cleavage system P protein (glycine dehydrogenase): ECNIH4_04415; dihydrolipoyl dehydrogenase: ECNIH4_19005; glycine cleavage system T protein (aminomethyltransferase): gcvT (ECNIH4_04405); glycine cleavage system H protein: ECNIH4_04410.
D-Fructose 6-phosphate <=> D-Mannose 6-phosphate. D-Mannose 6-phosphate <=> D-Fructose 6-phosphate (R00772, EC 5.3.1.8). Catalysed by mannose-6-phosphate isomerase: ECNIH4_12920.
D-Mannose 6-phosphate <=> D-Mannose 1-phosphate (R01818, EC 5.4.2.8). Catalysed by phosphomannomutase: ECNIH4_07990, ECNIH4_08030, ECNIH4_21775.
D-Mannose 1-phosphate <=> GDP-mannose. GTP + D-Mannose 1-phosphate <=> Diphosphate + GDP-mannose (R00885, EC 2.7.7.13). Catalysed by mannose-1-phosphate guanylyltransferase: cpsB (ECNIH4_07985), cpsB (ECNIH4_08025).
Tetracycline <=> Chlortetracycline. Tetracycline + FADH2 + Cl- + Oxygen + H+ <=> Chlortetracycline + FAD + 2 H2O (R11478, EC 1.14.19.49). Catalysed by tetracycline 7-halogenase / FADH2 O2-dependent halogenase: ECNIH4_08285.
Anthraniloyl-CoA <=> 2-Methylquinolin-4-ol. Anthraniloyl-CoA + 2 Malonyl-CoA <=> 2-Methylquinolin-4-ol + 3 CO2 + 3 CoA (R12049, EC 2.3.1.-). Catalysed by acyl carrier protein: ECNIH4_08260, ECNIH4_14100.
Indoleglycerol phosphate <=> Indole. Indoleglycerol phosphate <=> Indole + D-Glyceraldehyde 3-phosphate (R02340, EC 4.2.1.20). Catalysed by tryptophan synthase alpha chain: ECNIH4_10510; tryptophan synthase beta chain: ECNIH4_10515.
L-Methionine <=> S-Adenosyl-L-methionine. Orthophosphate + Diphosphate + S-Adenosyl-L-methionine <=> ATP + L-Methionine + H2O (R00177, EC 2.5.1.6). Catalysed by S-adenosylmethionine synthetase: ECNIH4_04190.
Monodechloroaminopyrrolnitrin <=> Aminopyrrolnitrin. Monodechloroaminopyrrolnitrin + FADH2 + Cl- + Oxygen + H+ <=> Aminopyrrolnitrin + FAD + 2 H2O (R11106, EC 1.14.19.-). Catalysed by tetracycline 7-halogenase / FADH2 O2-dependent halogenase: ECNIH4_08285.
Prephenate <=> L-Arogenate. Oxaloacetate + L-Arogenate <=> L-Aspartate + Prephenate (R01731, EC 2.6.1.57). Catalysed by aromatic-amino-acid transaminase: ECNIH4_21255.
L-Arogenate <=> L-Phenylalanine. L-Arogenate <=> L-Phenylalanine + H2O + CO2 (R00691, EC 4.2.1.51). Catalysed by chorismate mutase / prephenate dehydratase: pheA.
L-Lysine <=> Cadaverine. L-Lysine <=> Cadaverine + CO2 (R00462, EC 4.1.1.18). Catalysed by lysine decarboxylase: ECNIH4_18610.
L-Glutamate + L-Cysteine => gamma-L-Glutamyl-L-cysteine. ATP + L-Glutamate + L-Cysteine <=> ADP + Orthophosphate + gamma-L-Glutamyl-L-cysteine (R00894, EC 6.3.2.2). Catalysed by glutamate---cysteine ligase: ECNIH4_05305.
trans,trans-Farnesyl diphosphate <=> di-trans,poly-cis-Undecaprenyl diphosphate. trans,trans-Farnesyl diphosphate + 8 Isopentenyl diphosphate <=> di-trans,poly-cis-Undecaprenyl diphosphate + 8 Diphosphate (R06447, EC 2.5.1.31). Catalysed by undecaprenyl diphosphate synthase: ECNIH4_18670.
trans,trans-Farnesyl diphosphate <=> all-trans-Octaprenyl diphosphate. trans,trans-Farnesyl diphosphate + 5 Isopentenyl diphosphate <=> all-trans-Octaprenyl diphosphate + 5 Diphosphate (R09248, EC 2.5.1.90). Catalysed by octaprenyl-diphosphate synthase: ECNIH4_02975.
Acyl-carrier protein + Malonyl-CoA <=> Malonyl-[acyl-carrier protein]. Malonyl-CoA + Acyl-carrier protein <=> CoA + Malonyl-[acyl-carrier protein] (R01626, EC 2.3.1.39). Catalysed by [acyl-carrier-protein] S-malonyltransferase: ECNIH4_14110.
Acetyl-CoA <=> Malonyl-CoA. ATP + Acetyl-CoA + HCO3- <=> ADP + Orthophosphate + Malonyl-CoA (R00742, EC 6.4.1.2). Catalysed by acetyl-CoA carboxylase, biotin carboxylase subunit: ECNIH4_02615; acetyl-CoA carboxylase carboxyl transferase subunit alpha: ECNIH4_18615; acetyl-CoA carboxylase carboxyl transferase subunit beta: ECNIH4_06990; acetyl-CoA carboxylase biotin carboxyl carrier protein: ECNIH4_02620.
Acetaldehyde <=> Acetate. Acetaldehyde + NAD+ + H2O <=> Acetate + NADH + H+ (R00710, EC 1.2.1.3). Catalysed by aldehyde dehydrogenase (NAD+): ECNIH4_19990.
Acetate <=> Acetyl-CoA. ATP + Acetate + CoA <=> AMP + Diphosphate + Acetyl-CoA (R00235, EC 6.2.1.1). Catalysed by acetyl-CoA synthetase: ECNIH4_21165.
Propanoyl-CoA + Acetyl-CoA <=> 2-Methylacetoacetyl-CoA. Propanoyl-CoA + Acetyl-CoA <=> CoA + 2-Methylacetoacetyl-CoA (R00927, EC 2.3.1.16). Catalysed by acetyl-CoA acyltransferase: fadI, fadA.
cis-beta-D-Glucosyl-2-hydroxycinnamate <=> cis-2-Hydroxycinnamate. cis-beta-D-Glucosyl-2-hydroxycinnamate + H2O <=> cis-2-Hydroxycinnamate + D-Glucose (R04998, EC 3.2.1.21). Catalysed by beta-glucosidase: ECNIH4_07700.
Acetaldehyde <=> Acetate. Acetaldehyde + NADP+ + H2O <=> Acetate + NADPH + H+ (R00711, EC 1.2.1.-). Catalysed by aldehyde dehydrogenase: ECNIH4_00925.
Malonyl-CoA <=> Dodecanoyl-[acyl-carrier protein]. Malonyl-CoA + Acetyl-CoA <=> Dodecanoyl-[acyl-carrier protein] (R11671). Catalysed by 3-oxoacyl-[acyl-carrier protein] reductase: fabG (ECNIH4_14105), ECNIH4_16565; enoyl-[acyl-carrier protein] reductase I: ECNIH4_10665; [acyl-carrier-protein] S-malonyltransferase: ECNIH4_14110.
L-Aspartate <=> Oxaloacetate. L-Aspartate + 2-Oxoglutarate <=> Oxaloacetate + L-Glutamate (R00355, EC 2.6.1.1). Catalysed by aspartate aminotransferase: ECNIH4_14915.
Oxaloacetate <=> Phosphoenolpyruvate. ATP + Oxaloacetate <=> ADP + Phosphoenolpyruvate + CO2 (R00341, EC 4.1.1.49). Catalysed by phosphoenolpyruvate carboxykinase (ATP): ECNIH4_01885.
Phosphoenolpyruvate + Glycerone <=> Pyruvate + Glycerone phosphate (R01012, EC 2.7.1.121). Catalysed by phosphoenolpyruvate---glycerone phosphotransferase subunit DhaK: ECNIH4_18135.
Pyruvate <=> Phosphoenolpyruvate. ATP + Pyruvate + H2O <=> AMP + Phosphoenolpyruvate + Orthophosphate (R00199, EC 2.7.9.2). Catalysed by pyruvate, water dikinase: ECNIH4_13380.
Pyruvate <=> Phosphoenolpyruvate. ATP + Pyruvate <=> ADP + Phosphoenolpyruvate (R00200, EC 2.7.1.40). Catalysed by pyruvate kinase: ECNIH4_09305, ECNIH4_13235.
Pyruvate <=> Acetyl-CoA. Pyruvate + CoA + NAD+ <=> Acetyl-CoA + CO2 + NADH + H+ (R00209, EC 1.2.1.104). Catalysed by pyruvate dehydrogenase E1 component: aceE (ECNIH4_19015); dihydrolipoyl dehydrogenase: ECNIH4_19005; pyruvate dehydrogenase E2 component (dihydrolipoyllysine-residue acetyltransferase): aceF (ECNIH4_19010).
Pyruvate <=> Acetyl-CoA. 2 Reduced ferredoxin + Acetyl-CoA + CO2 + 2 H+ <=> 2 Oxidized ferredoxin + Pyruvate + CoA (R01196, EC 1.2.7.1). Catalysed by pyruvate-ferredoxin/flavodoxin oxidoreductase: ECNIH4_11025.
4-Coumarate <=> 4-Hydroxystyrene. 4-Coumarate <=> 4-Hydroxystyrene + CO2 (R02952, EC 4.1.1.102). Catalysed by flavin prenyltransferase: ECNIH4_05020, ECNIH4_07015.
Sinapyl alcohol <=> Syringyl lignin (R03919, EC 1.11.1.21). Catalysed by catalase-peroxidase: ECNIH4_22175.
Dopamine <=> 3,4-Dihydroxyphenylacetaldehyde. Dopamine + H2O + Oxygen <=> 3,4-Dihydroxyphenylacetaldehyde + Ammonia + Hydrogen peroxide (R04300, EC 1.4.3.21). Catalysed by primary-amine oxidase: tynA (ECNIH4_12430).
L-Tyrosine <=> 3-(4-Hydroxyphenyl)pyruvate. L-Tyrosine + 2-Oxoglutarate <=> 3-(4-Hydroxyphenyl)pyruvate + L-Glutamate (R00734, EC 2.6.1.1, 2.6.1.57, 2.6.1.9). Catalysed by aspartate aminotransferase: ECNIH4_14915; histidinol-phosphate aminotransferase: ECNIH4_08140; aromatic-amino-acid transaminase: ECNIH4_21255.
Coniferyl alcohol <=> Guaiacyl lignin (R02596, EC 1.11.1.21). Catalysed by catalase-peroxidase: ECNIH4_22175.
4-Coumaryl alcohol <=> p-Hydroxyphenyl lignin (R04007, EC 1.11.1.21). Catalysed by catalase-peroxidase: ECNIH4_22175.
Dimethylallyl diphosphate <=> tRNA containing 6-isopentenyladenosine. Dimethylallyl diphosphate + tRNA adenine <=> Diphosphate + tRNA containing 6-isopentenyladenosine (R01122, EC 2.5.1.75). Catalysed by tRNA dimethylallyltransferase: miaA (ECNIH4_20775).
Dimethylallyl diphosphate <=> 1-Hydroxy-2-methyl-2-butenyl 4-diphosphate. Dimethylallyl diphosphate + 2 Oxidized ferredoxin + H2O <=> 1-Hydroxy-2-methyl-2-butenyl 4-diphosphate + 2 Reduced ferredoxin + 2 H+ (R08210, EC 1.17.7.4). Catalysed by 4-hydroxy-3-methylbut-2-en-1-yl diphosphate reductase: ispH.
Menaquinone <=> Menaquinol. Menaquinone + H+ + NADH <=> Menaquinol + NAD+ (R02964, EC 1.6.5.2). Catalysed by NAD(P)H dehydrogenase (quinone): ECNIH4_12285; NAD(P)H dehydrogenase (quinone): ECNIH4_14530; NAD(P)H dehydrogenase (quinone): ECNIH4_20595.
Isochorismate <=> (2S,3S)-2,3-Dihydro-2,3-dihydroxybenzoate. Isochorismate + H2O <=> (2S,3S)-2,3-Dihydro-2,3-dihydroxybenzoate + Pyruvate (R03037, EC 3.3.2.1). Catalysed by bifunctional isochorismate lyase / aryl carrier protein: ECNIH4_16600.
(2S,3S)-2,3-Dihydro-2,3-dihydroxybenzoate <=> 2,3-Dihydroxybenzoate. (2S,3S)-2,3-Dihydro-2,3-dihydroxybenzoate + NAD+ <=> 2,3-Dihydroxybenzoate + NADH + H+ (R01505, EC 1.3.1.28). Catalysed by 2,3-dihydro-2,3-dihydroxybenzoate dehydrogenase: ECNIH4_16595.
2,3-Dihydroxybenzoate <=> Enterochelin. 6 ATP + 3 2,3-Dihydroxybenzoate + 3 L-Serine <=> Enterochelin + 6 AMP + 6 Diphosphate (R07644, EC 6.3.2.14). Catalysed by bifunctional isochorismate lyase / aryl carrier protein: ECNIH4_16600; enterobactin synthetase component D / holo-[acyl-carrier protein] synthase: ECNIH4_16660; 2,3-dihydroxybenzoate---[aryl-carrier protein] ligase: entE (ECNIH4_16605).
Phylloquinol <=> Phylloquinone. Phylloquinone + NADH + H+ <=> Phylloquinol + NAD+ (R03816, EC 1.6.5.2). Catalysed by NAD(P)H dehydrogenase (quinone): ECNIH4_12285; NAD(P)H dehydrogenase (quinone): ECNIH4_14530; NAD(P)H dehydrogenase (quinone): ECNIH4_20595.
(S)-2-Acetolactate <=> (R)-Acetoin. (S)-2-Acetolactate <=> (R)-Acetoin + CO2 (R02948, EC 4.1.1.5). Catalysed by acetolactate decarboxylase: ECNIH4_16780.
Diacetyl <=> (S)-Acetoin. Diacetyl + NADH + H+ <=> (S)-Acetoin + NAD+ (R09078, EC 1.1.1.304). Catalysed by meso-butanediol dehydrogenase / (S,S)-butanediol dehydrogenase / diacetyl reductase: ECNIH4_16770.
L-Valine <=> 3-Methyl-2-oxobutanoic acid. L-Valine + Pyruvate <=> 3-Methyl-2-oxobutanoic acid + L-Alanine (R01215, EC 2.6.1.66). Catalysed by valine--pyruvate aminotransferase: avtA (ECNIH4_00955); alanine-synthesizing transaminase: ECNIH4_07160.
2-Oxoglutarate <=> Succinyl-CoA. 2-Oxoglutarate + CoA + NAD+ <=> Succinyl-CoA + CO2 + NADH + H+ (R08549, EC 1.2.1.105). Catalysed by 2-oxoglutarate dehydrogenase E1 component: ECNIH4_16065; dihydrolipoyl dehydrogenase: ECNIH4_19005; 2-oxoglutarate dehydrogenase E2 component (dihydrolipoamide succinyltransferase): ECNIH4_16060.
L-Glutamate <=> 2-Oxoglutarate. 2 L-Glutamate + NADP+ <=> L-Glutamine + 2-Oxoglutarate + NADPH + H+ (R00114, EC 1.4.1.13). Catalysed by glutamate synthase (NADPH) large chain: gltB (ECNIH4_02810); glutamate synthase (NADPH) small chain: ECNIH4_02805.
L-Glutamate <=> L-Glutamyl 5-phosphate. ATP + L-Glutamate <=> ADP + L-Glutamyl 5-phosphate (R00239, EC 2.7.2.11). Catalysed by glutamate 5-kinase: ECNIH4_18325.
L-Glutamate <=> N-Acetyl-L-glutamate. Acetyl-CoA + L-Glutamate <=> CoA + N-Acetyl-L-glutamate (R00259, EC 2.3.1.1). Catalysed by amino-acid N-acetyltransferase: ECNIH4_04725.
N-Acetyl-L-glutamate <=> N-Acetyl-L-glutamate 5-phosphate. ATP + N-Acetyl-L-glutamate <=> ADP + N-Acetyl-L-glutamate 5-phosphate (R02649, EC 2.7.2.8). Catalysed by acetylglutamate kinase: ECNIH4_22140.
L-Glutamate + L-Aspartate 4-semialdehyde <=> 2-Oxoglutarate + L-2,4-Diaminobutanoate (R06977, EC 2.6.1.76). Catalysed by diaminobutyrate-2-oxoglutarate transaminase: ECNIH4_07790.
Links L-2,4-Diaminobutanoate and 1,3-Diaminopropane. L-2,4-Diaminobutanoate <=> 1,3-Diaminopropane + CO2 (R07650, EC 4.1.1.86). Catalysed by L-2,4-diaminobutyrate decarboxylase: ECNIH4_07785.
Uroporphyrinogen I <=> Coproporphyrinogen I. Uroporphyrinogen I <=> Coproporphyrinogen I + 4 CO2 (R04972, EC 4.1.1.37). Catalysed by uroporphyrinogen decarboxylase: hemE.
Heme <=> Heme O. Heme + H2O + trans,trans-Farnesyl diphosphate <=> Heme O + Diphosphate (R07411, EC 2.5.1.141). Catalysed by heme o synthase: ECNIH4_17625.
3-Phospho-D-glycerate <=> 3-Phospho-D-glyceroyl phosphate. ATP + 3-Phospho-D-glycerate <=> ADP + 3-Phospho-D-glyceroyl phosphate (R01512, EC 2.7.2.3). Catalysed by phosphoglycerate kinase: ECNIH4_04335.
3-Phospho-D-glycerate <=> 3-Phosphonooxypyruvate. 3-Phospho-D-glycerate + NAD+ <=> 3-Phosphonooxypyruvate + NADH + H+ (R01513, EC 1.1.1.95). Catalysed by D-3-phosphoglycerate dehydrogenase / 2-oxoglutarate reductase: ECNIH4_04370.
L-Serine <=> Pyruvate. L-Serine <=> Pyruvate + Ammonia (R00220, EC 4.3.1.17, 4.3.1.19). Catalysed by L-serine dehydratase: ECNIH4_04795, ECNIH4_09515; threonine dehydratase: ECNIH4_03270, ECNIH4_22025.
L-Serine <=> O-Phospho-L-serine. O-Phospho-L-serine + H2O <=> L-Serine + Orthophosphate (R00582, EC 3.1.3.3). Catalysed by phosphoserine phosphatase: serB (ECNIH4_19590).
O-Phospho-L-serine <=> 3-Phosphonooxypyruvate. O-Phospho-L-serine + 2-Oxoglutarate <=> 3-Phosphonooxypyruvate + L-Glutamate (R04173, EC 2.6.1.52). Catalysed by phosphoserine aminotransferase: ECNIH4_15015.
L-Serine <=> L-Cysteine. L-Serine + Hydrogen sulfide <=> L-Cysteine + H2O (R00891, EC 4.2.1.22). Catalysed by cystathionine beta-synthase: ECNIH4_13225.
L-Serine <=> L-Cystathionine. L-Serine + L-Homocysteine <=> L-Cystathionine + H2O (R01290, EC 4.2.1.22). Catalysed by cystathionine beta-synthase: ECNIH4_13225.
L-Cystathionine <=> L-Cysteine. L-Cystathionine + H2O <=> L-Cysteine + Ammonia + 2-Oxobutanoate (R01001, EC 4.4.1.1). Catalysed by cystathionine gamma-lyase: ECNIH4_13230.
L-Cystathionine <=> L-Homocysteine. L-Cystathionine + H2O <=> L-Homocysteine + Ammonia + Pyruvate (R01286, EC 4.4.1.13). Catalysed by cysteine-S-conjugate beta-lyase: ECNIH4_03925; cysteine-S-conjugate beta-lyase: ECNIH4_03195, ECNIH4_12940.
L-Homocysteine <=> L-Methionine. 5-Methyltetrahydrofolate + L-Homocysteine <=> Tetrahydrofolate + L-Methionine (R00946, EC 2.1.1.13). Catalysed by 5-methyltetrahydrofolate--homocysteine methyltransferase: metH (ECNIH4_21595).
2-(2'-Methylthio)ethylmalic acid <=> 3-(2'-Methylthio)ethylmalic acid (R08620, EC 4.2.1.170). Catalysed by 3-isopropylmalate/(R)-2-methylmalate dehydratase large subunit: ECNIH4_19220.
2-Oxo-5-methylthiopentanoic acid <=> Homomethionine. 2-Oxo-5-methylthiopentanoic acid + L-Amino acid <=> Homomethionine + 2-Oxo acid (R08622, EC 2.6.1.-). Catalysed by branched-chain amino acid aminotransferase: ECNIH4_22035.
L-Homocysteine <=> L-Methionine. 5-Methyltetrahydropteroyltri-L-glutamate + L-Homocysteine <=> Tetrahydropteroyltri-L-glutamate + L-Methionine (R04405, EC 2.1.1.14). Catalysed by 5-methyltetrahydropteroyltriglutamate--homocysteine methyltransferase: ECNIH4_12160, ECNIH4_21785.
L-Homocysteine <=> L-Methionine. S-Methyl-L-methionine + L-Homocysteine <=> 2 L-Methionine (R11063, EC 2.1.1.10). Catalysed by homocysteine S-methyltransferase: ECNIH4_17930.
D-Glycerate <=> 2-Phospho-D-glycerate. D-Glycerate + ATP <=> 2-Phospho-D-glycerate + ADP (R08572, EC 2.7.1.165). Catalysed by glycerate 2-kinase: ECNIH4_04850.
2-Phospho-D-glycerate <=> Phosphoenolpyruvate. 2-Phospho-D-glycerate <=> Phosphoenolpyruvate + H2O (R00658, EC 4.2.1.11). Catalysed by enolase 1/2/3: eno (ECNIH4_04880).
2-Phospho-D-glycerate <=> 3-Phospho-D-glycerate (R01518, EC 5.4.2.11, 5.4.2.12). Catalysed by 2,3-bisphosphoglycerate-dependent phosphoglycerate mutase: gpmA (ECNIH4_15925); 2,3-bisphosphoglycerate-independent phosphoglycerate mutase: ECNIH4_00825; 2,3-bisphosphoglycerate-dependent phosphoglycerate mutase: ECNIH4_19545.
Ammonia <=> Carbamoyl phosphate. ATP + Ammonia + HCO3- <=> ADP + Carbamoyl phosphate + H2O (R00150, EC 2.7.2.2). Catalysed by carbamate kinase: ECNIH4_05445, ECNIH4_20280.
Ammonia <=> L-Glutamine. L-Glutamine + H2O <=> L-Glutamate + Ammonia (R00256, EC 3.5.1.2, 6.3.5.5). Catalysed by glutaminase: ECNIH4_11725; carbamoyl-phosphate synthase large subunit: carB; carbamoyl-phosphate synthase small subunit: ECNIH4_19395.
L-Proline <=> (S)-1-Pyrroline-5-carboxylate. L-Proline + NAD+ <=> (S)-1-Pyrroline-5-carboxylate + NADH + H+ (R01248, EC 1.5.1.2). Catalysed by pyrroline-5-carboxylate reductase: ECNIH4_17835.
L-Proline <=> (S)-1-Pyrroline-5-carboxylate. L-Proline + NADP+ <=> (S)-1-Pyrroline-5-carboxylate + NADPH + H+ (R01251, EC 1.5.1.2). Catalysed by pyrroline-5-carboxylate reductase: ECNIH4_17835.
L-Proline <=> (S)-1-Pyrroline-5-carboxylate. L-Proline + Quinone <=> (S)-1-Pyrroline-5-carboxylate + Hydroquinone (R01253, EC 1.5.5.2). Catalysed by RHH-type transcriptional regulator, proline utilization regulon repressor / proline dehydrogenase / delta 1-pyrroline-5-carboxylate dehydrogenase: putA (ECNIH4_14470).
ATP + Glycerol <=> ADP + sn-Glycerol 3-phosphate (R00847, EC 2.7.1.30). Catalysed by glycerol kinase: glpK (ECNIH4_22260).
Links Glycerol and Glycerone. Glycerol + NAD+ <=> Glycerone + NADH + H+ (R01034, EC 1.1.1.6). Catalysed by glycerol dehydrogenase: gldA (ECNIH4_18130), gldA (ECNIH4_22170).
ATP + Glycerone <=> ADP + Glycerone phosphate (R01011, EC 2.7.1.29). Catalysed by glycerone kinase: ECNIH4_02825, ECNIH4_18150.
Links D-Glyceraldehyde and D-Glycerate. D-Glyceraldehyde + NAD+ + H2O <=> D-Glycerate + NADH + H+ (R01752, EC 1.2.1.3). Catalysed by aldehyde dehydrogenase (NAD+): ECNIH4_19990.
Phosphatidate <=> CDP-diacylglycerol. CDP-diacylglycerol + H2O <=> CMP + Phosphatidate (R01797, EC 3.6.1.26). Catalysed by CDP-diacylglycerol pyrophosphatase: ECNIH4_22295.
CDP-diacylglycerol <=> Phosphatidylserine. CDP-diacylglycerol + L-Serine <=> CMP + Phosphatidylserine (R01800, EC 2.7.8.8). Catalysed by CDP-diacylglycerol---serine O-phosphatidyltransferase: pssA (ECNIH4_05975).
Phosphatidylserine <=> Phosphatidylethanolamine. Phosphatidylserine <=> Phosphatidylethanolamine + CO2 (R02055, EC 4.1.1.65). Catalysed by phosphatidylserine decarboxylase: psd (ECNIH4_20830).
Phosphatidate <=> CDP-diacylglycerol. CTP + Phosphatidate <=> Diphosphate + CDP-diacylglycerol (R01799, EC 2.7.7.41). Catalysed by phosphatidate cytidylyltransferase: cdsA (ECNIH4_18665).
Phosphatidate <=> 1-Acyl-sn-glycerol 3-phosphate. Phosphatidate + CoA <=> 1-Acyl-sn-glycerol 3-phosphate + Acyl-CoA (R02241, EC 2.3.1.51). Catalysed by 1-acyl-sn-glycerol-3-phosphate acyltransferase: ECNIH4_03790.
1,2-Diacyl-sn-glycerol <=> Phosphatidate. ATP + 1,2-Diacyl-sn-glycerol <=> ADP + Phosphatidate (R02240, EC 2.7.1.107). Catalysed by diacylglycerol kinase (ATP): ECNIH4_21315.
